Fatty acid elongation in Chlamydia pneumoniae J138
Subsystem of 138677.3 (emmamglass/PATHGENN), a genome-scale metabolic model of Chlamydia pneumoniae J138. It holds 6 reactions and 1 gene.
The model file names no subsystems; reactions are grouped by the subsystem or pathway that their identifiers have in BiGG, VMH, KEGG or MetaCyc, so a group may be only a fragment of its pathway.
The model names genes by KEGG entries, such as cpau:EHF44_27625. These are probably homologs, not this organism's own genes.

- 3-Oxopalmitoyl-CoA + NADH + H+ <=> (S)-3-Hydroxyhexadecanoyl-CoA + NAD in the cytosol. 3-Hydroxyacyl-Coa Dehydrogenase (C16:0) (EC 1.1.1.211, 1.1.1.35), encoded by cpau:EHF44_27625.
- 3-Oxooctanoyl-CoA + NADH + H+ <=> (S)-Hydroxyoctanoyl-CoA + NAD in the cytosol. 3-Hydroxyacyl-Coa Dehydrogenase (C8:0) (EC 1.1.1.211, 1.1.1.35), encoded by cpau:EHF44_27625.
- 3-Oxodecanoyl-CoA + NADH + H+ <=> (S)-Hydroxydecanoyl-CoA + NAD in the cytosol. 3-Hydroxyacyl-Coa Dehydrogenase (C10:0) (EC 1.1.1.211, 1.1.1.35), encoded by cpau:EHF44_27625.
- 3-Oxododecanoyl-CoA + NADH + H+ <=> (S)-3-Hydroxydodecanoyl-CoA + NAD in the cytosol. 3-Hydroxyacyl-Coa Dehydrogenase (C12:0) (EC 1.1.1.211, 1.1.1.35), encoded by cpau:EHF44_27625.
- 3-Oxohexanoyl-CoA + NADH + H+ <=> (S)-Hydroxyhexanoyl-CoA + NAD in the cytosol. 3-Hydroxyacyl-Coa Dehydrogenase (C6:0) (EC 1.1.1.211, 1.1.1.35), encoded by cpau:EHF44_27625.
- 3-Oxotetradecanoyl-CoA + NADH + H+ <=> (S)-3-Hydroxytetradecanoyl-CoA + NAD in the cytosol. 3-Hydroxyacyl-Coa Dehydrogenase (C14:0) (EC 1.1.1.211, 1.1.1.35), encoded by cpau:EHF44_27625.